# Cardiolipin Biosynthesis CL(22:5(7Z,10Z,13Z,16Z,19Z)/18:4(6Z,9Z,12Z,15Z)/20:2(11Z,14Z)/18:4(6Z,9Z,12Z,15Z)) (SMP0327450)

Organism: Mus musculus
Category: Metabolite Pathway / Metabolic

## Description
Cardiolipin (CL) is an important component of the inner mitochondrial membrane where it constitutes about 20% of the total lipid composition. It is essential for the optimal function of numerous enzymes that are involved in mitochondrial energy metabolism (Wikipedia). Cardiolipin biosynthesis occurs mainly in the mitochondria, but there also exists an alternative synthesis route for CDP-diacylglycerol that takes place in the endoplasmic reticulum. This second route may supplement this pathway. All membrane-localized enzymes are coloured dark green in the image. First, dihydroxyacetone phosphate (or glycerone phosphate) from glycolysis is used by the cytosolic enzyme glycerol-3-phosphate dehydrogenase [NAD(+)] to synthesize sn-glycerol 3-phosphate. Second, the mitochondrial outer membrane enzyme glycerol-3-phosphate acyltransferase esterifies an acyl-group to the sn-1 position of sn-glycerol 3-phosphate to form 1-acyl-sn-glycerol 3-phosphate (lysophosphatidic acid or LPA). Third, the enzyme 1-acyl-sn-glycerol-3-phosphate acyltransferase converts LPA into phosphatidic acid (PA or 1,2-diacyl-sn-glycerol 3-phosphate) by esterifying an acyl-group to the sn-2 position of the glycerol backbone. PA is then transferred to the inner mitochondrial membrane to continue cardiolipin synthesis. Fourth, magnesium-dependent phosphatidate cytidylyltransferase catalyzes the conversion of PA into CDP-diacylglycerol. Fifth, CDP-diacylglycerol--glycerol-3-phosphate 3-phosphatidyltransferase synthesizes phosphatidylglycerophosphate (PGP). Sixth, phosphatidylglycerophosphatase and protein-tyrosine phosphatase dephosphorylates PGP to form phosphatidylglycerol (PG). Last, cardiolipin synthase catalyzes the synthesis of cardiolipin by transferring a phosphatidyl group from a second CDP-diacylglycerol to PG. It requires a divalent metal cation cofactor.

## References
PMID 3027100, PMID 3755721, PMID 3015943, PMID 1721057, PMID 16682971, PMID 16141072